1685.10 (emmamglass/ProbioticsAndWomensHealth): Vitamin B6 metabolism
Organism: Bifidobacterium breve
8 reactions and 6 genes.
The model file names no subsystems; reactions are grouped by the subsystem or pathway that their identifiers have in BiGG, VMH, KEGG or MetaCyc, so a group may be only a fragment of its pathway.
Identifiers like rhj:HZY79_12550 are KEGG genes, often of other species, which seem to stand in for this genome's matching genes.

reaction | equation | compartment | EC | gene rule | PMID
rxn03951_c: NAD-dependent threonine 4-phosphate dehydrogenase | 4-(Phosphonooxy)-threonine + NAD <=> 2-Amino-3-oxo-4-phosphonooxybutyrate + NADH + H+ | cytosol | 1.1.1.262 | rhj:HZY79_12550 | -
rxn05116_c: rxn05116 | H+ + 2-Amino-3-oxo-4-phosphonooxybutyrate => 3-Amino-2-oxopropyl phosphate + CO2 | cytosol | - | rhj:HZY79_12550 | -
rxn38692_c: 2.7.1.35 (Plastidal) | Pyridoxol + ATP <=> Pyridoxine phosphate + ADP + H+ | cytosol | 2.7.1.-, 2.7.1.35 | bbv:HMPREF9228_1043 | -
rxn38694_c: 2.7.1.35 (Plastidal) | PM + ATP <=> Pyridoxamine phosphate + ADP + H+ | cytosol | 2.7.1.35 | bbv:HMPREF9228_1043 | -
rxn38275_c: PYRIDOXINE-4-DEHYDROGENASE-RXN | NADP + Pyridoxol <=> NADPH + H+ + Pyridoxal | cytosol | 1.1.1.65 | bbrc:B7019_0341 or bbrv:B689b_0741 | -
rxn38691_c: Rxnbwi-11.D | Pyridoxal + ATP <=> Pyridoxal phosphate + ADP + H+ | cytosol | 2.7.1.35 | bbv:HMPREF9228_1043 | -
rxn03445_c: O-Phospho-4-hydroxy-L-threonine:2-oxoglutarate aminotransferase | 4-(Phosphonooxy)-threonine + 2-Oxoglutarate <=> 2-Oxo-3-hydroxy-4-phosphobutanoate + L-Glutamate | cytosol | 2.6.1.52 | bbrc:B7019_1739 | -
rxn03446_c: O-Phospho-4-hydroxy-L-threonine phospho-lyase (adding water) | H2O + 4-(Phosphonooxy)-threonine => 4-Hydroxy-L-threonine + Phosphate | cytosol | 4.2.3.1 | bbrv:B689b_0732 | -

Genes: rhj:HZY79_12550, bbv:HMPREF9228_1043, bbrc:B7019_0341, bbrv:B689b_0741, bbrc:B7019_1739, bbrv:B689b_0732